Cardiolipin Biosynthesis CL(10:0/12:0/i-15:0/a-21:0) (SMP0176852, PW178544)

Organism: Homo sapiens
Category: Metabolic

Reactions among these elements
1. Dihydroxyacetone phosphate + NADH => Glycerol 3-phosphate + NAD; enzyme: Glycerol-3-phosphate dehydrogenase [NAD(+)], cytoplasmic (GPD1)
2. Decanoyl-CoA + Glycerol 3-phosphate => Coenzyme A + LysoPA(10:0/0:0); enzyme: Glycerol-3-phosphate acyltransferase (GPAM), glycerol-3-phosphate acyltransferase
3. LysoPA(10:0/0:0) + Lauroyl-CoA => Coenzyme A + PA(10:0/12:0); enzyme: 1-Acyl-sn-glycerol-3-phosphate acyltransferase epsilon

Proteins
Glycerol-3-phosphate dehydrogenase [NAD(+)], cytoplasmic (GPD1, P21695); 1-Acyl-sn-glycerol-3-phosphate acyltransferase epsilon (AGPAT5, Q9NUQ2); Phosphatidate cytidylyltransferase 2 (CDS2, O95674); CDP-diacylglycerol--glycerol-3-phosphate 3-phosphatidyltransferase, mitochondrial (PGS1, Q32NB8); Phosphatidylglycerophosphatase and protein-tyrosine phosphatase 1 (PTPMT1, Q8WUK0); Cardiolipin synthase (CRLS1, Q9UJA2); Glycerol-3-phosphate acyltransferase

Genes in the diagram
GPAM

Metabolites
CDP-DG(10:0/12:0); CDP-DG(i-15:0/a-21:0); Coenzyme A; Cytidine monophosphate; Cytidine triphosphate; Decanoyl-CoA; Dihydroxyacetone phosphate; Glycerol 3-phosphate; Hydrogen Ion; Lauroyl-CoA; LysoPA(10:0/0:0); NAD; NADH; PA(10:0/12:0); PG(16:0/16:0); PGP(10:0/12:0); Phosphate; Pyrophosphate; Water

Description
Cardiolipin (CL) is an important component of the inner mitochondrial membrane where it constitutes about 20% of the total lipid composition. It is essential for the optimal function of numerous enzymes that are involved in mitochondrial energy metabolism (Wikipedia). Cardiolipin biosynthesis occurs mainly in the mitochondria, but there also exists an alternative synthesis route for CDP-diacylglycerol that takes place in the endoplasmic reticulum. This second route may supplement this pathway. All membrane-localized enzymes are coloured dark green in the image. First, dihydroxyacetone phosphate (or glycerone phosphate) from glycolysis is used by the cytosolic enzyme glycerol-3-phosphate dehydrogenase [NAD(+)] to synthesize sn-glycerol 3-phosphate. Second, the mitochondrial outer membrane enzyme glycerol-3-phosphate acyltransferase esterifies an acyl-group to the sn-1 position of sn-glycerol 3-phosphate to form 1-acyl-sn-glycerol 3-phosphate (lysophosphatidic acid or LPA). Third, the enzyme 1-acyl-sn-glycerol-3-phosphate acyltransferase converts LPA into phosphatidic acid (PA or 1,2-diacyl-sn-glycerol 3-phosphate) by esterifying an acyl-group to the sn-2 position of the glycerol backbone. PA is then transferred to the inner mitochondrial membrane to continue cardiolipin synthesis. Fourth, magnesium-dependent phosphatidate cytidylyltransferase catalyzes the conversion of PA into CDP-diacylglycerol. Fifth, CDP-diacylglycerol--glycerol-3-phosphate 3-phosphatidyltransferase synthesizes phosphatidylglycerophosphate (PGP). Sixth, phosphatidylglycerophosphatase and protein-tyrosine phosphatase dephosphorylates PGP to form phosphatidylglycerol (PG). Last, cardiolipin synthase catalyzes the synthesis of cardiolipin by transferring a phosphatidyl group from a second CDP-diacylglycerol to PG. It requires a divalent metal cation cofactor.

References
PMID 16678169, PMID 21173190, PMID 22409430, PMID 18238778, PMID 16460752, PMID 24549054, PMID 7772607, PMID 14702039, PMID 17974005